iYL1228 (SophiaSantos/DesignOptimizationMicrobialCommunities): Alanine and Aspartate Metabolism
Organism: Klebsiella pneumoniae subsp. pneumoniae MGH 78578
8 reactions and 11 genes.

1. Valine-pyruvate aminotransferase (VPAMT)
   L-Alanine + 3-Methyl-2-oxobutanoate => Pyruvate + L-Valine  (cytoplasm)
   Genes: KPN_03936

2. L-asparaginase (ASNNpp), EC 3.5.1.1, 3.5.1.38, 3.5.5.4
   L-Asparagine + H2O => Ammonium + L-Aspartate  (periplasm)
   Genes: KPN_01165

3. alanine racemase (ALAR), EC 5.1.1.1
   L-Alanine <=> D-Alanine  (cytoplasm)
   Genes: KPN_02308 or KPN_04440

4. aspartate transaminase (ASPTA), EC 2.6.1.1
   L-Aspartate + 2-Oxoglutarate <=> L-Glutamate + Oxaloacetate  (cytoplasm)
   Genes: KPN_00645 or KPN_00955

5. L-asparaginase (ASNN), EC 3.5.1.1, 3.5.1.38, 3.5.5.4
   L-Asparagine + H2O => Ammonium + L-Aspartate  (cytoplasm)
   Genes: KPN_00861 or KPN_01203

6. L-aspartase (ASPT), EC 4.3.1.1
   L-Aspartate => Fumarate + Ammonium  (cytoplasm)
   Genes: KPN_04529

7. asparagine synthetase (ASNS2), EC 6.3.1.1, 6.3.5.4
   ATP + Ammonium + L-Aspartate => AMP + Diphosphate + L-Asparagine + H+  (cytoplasm)
   Genes: KPN_04149

8. asparagine synthase (glutamine-hydrolysing) (ASNS1), EC 6.3.5.4
   L-Glutamine + ATP + L-Aspartate + H2O => AMP + L-Glutamate + Diphosphate + L-Asparagine + H+  (cytoplasm)
   Genes: KPN_00695